382_genome (pavan-kumar-s/community_modelling): C4 photosynthetic carbon assimilation cycle, NAD-ME type
Organism: an organism or community that the file does not name
13 reactions and 10 genes.

1. (S)-malate:NAD+ oxidoreductase (decarboxylating) (rxn00159_c0), EC 1.1.1.38
   NAD + L-Malate -> CO2 + Pyruvate + NADH  (cytosol)
   Genes: NODE_1_83019_81325

2. ATP:pyruvate,phosphate phosphotransferase (rxn00151_c0), EC 2.7.9.1
   Phosphate + Pyruvate + ATP -> PPi + 2 H+ + AMP + Phosphoenolpyruvate  (cytosol)

3. phosphate:oxaloacetate carboxy-lyase (adding phosphate;phosphoenolpyruvate-forming) (rxn00251_c0), EC 4.1.1.31
   H2O + CO2 + Phosphoenolpyruvate -> Phosphate + H+ + Oxaloacetate  (cytosol)
   Genes: NODE_1_2738444_2735796

4. oxaloacetate carboxy-lyase (pyruvate-forming) (rxn00162_c0), EC 1.1.1.38
   H+ + Oxaloacetate -> CO2 + Pyruvate  (cytosol)
   Genes: NODE_1_413075_412437 or NODE_1_83019_81325 or NODE_1_1098602_1097394

5. L-Alanine:2-oxoglutarate aminotransferase (rxn00191_c0), EC 2.6.1.2
   2-Oxoglutarate + L-Alanine <-> Pyruvate + L-Glutamate  (cytosol)
   Genes: NODE_1_951026_952240

6. L-Aspartate:2-oxoglutarate aminotransferase (rxn00260_c0), EC 2.6.1.1
   2-Oxoglutarate + L-Aspartate <-> L-Glutamate + Oxaloacetate  (cytosol)
   Genes: NODE_1_2855921_2857111 or NODE_2_78415_77228

7. L-Phenylalanine:2-oxoglutarate aminotransferase (rxn00493_c0), EC 2.6.1.57
   2-Oxoglutarate + L-Phenylalanine <-> L-Glutamate + Phenylpyruvate  (cytosol)
   Genes: NODE_1_2855921_2857111 or NODE_2_78415_77228

8. L-Tyrosine:2-oxoglutarate aminotransferase (rxn00527_c0), EC 2.6.1.57
   2-Oxoglutarate + L-Tyrosine <-> L-Glutamate + p-hydroxyphenylpyruvate  (cytosol)
   Genes: NODE_1_2855921_2857111 or NODE_2_78415_77228

9. L-Cysteine:2-oxoglutarate aminotransferase (rxn00647_c0), EC 2.6.1.3
   2-Oxoglutarate + L-Cysteine <-> L-Glutamate + Mercaptopyruvate  (cytosol)
   Genes: NODE_1_2855921_2857111 or NODE_2_78415_77228

10. L-Cysteate:2-oxoglutarate aminotransferase (rxn01757_c0), EC 2.6.1.1
   2-Oxoglutarate + L-Cysteate <-> L-Glutamate + 3-Sulfopyruvate  (cytosol)
   Genes: NODE_1_2855921_2857111 or NODE_2_78415_77228

11. 3-Sulfino-L-alanine:2-oxoglutarate aminotransferase (rxn01906_c0), EC 2.6.1.1
   2-Oxoglutarate + 3-Sulfinoalanine <-> L-Glutamate + 3-Sulfinopyruvate  (cytosol)
   Genes: NODE_1_2855921_2857111 or NODE_2_78415_77228

12. L-erythro-4-Hydroxyglutamate:2-oxoglutarate aminotransferase (rxn15507_c0), EC 2.6.1.1
   2-Oxoglutarate + (2S,4R)-2-amino-4-hydroxypentanedioate <-> L-Glutamate + (2R)-2-hydroxy-4-oxopentanedioate  (cytosol)
   Genes: NODE_1_2855921_2857111 or NODE_1_907819_907097 or NODE_1_1822313_1821546 or NODE_2_78415_77228

13. (S)-malate:NAD+ oxidoreductase (rxn00248_c0), EC 1.1.1.37
   NAD + L-Malate <-> H+ + NADH + Oxaloacetate  (cytosol)
   Genes: NODE_1_1920427_1919552